AGORA2 Escherichia coli 96 0497: Transport, periplasmatic (part 2 of 6)
Organism: Escherichia coli 96 0497
1163 reactions.

- Adenosylcobalamin [cytosol] => Adenosylcobalamin [periplasm]. Release of B12 by SIMPle Diffusion, periplasmatic, no gene assigned.
- 2-Oxoglutarate [extracellular space] <=> 2-Oxoglutarate [periplasm]. 2-Oxoglutarate diffusion extracellular to periplasm, no gene assigned.
- 2-Oxoglutarate [periplasm] + H+ [periplasm] <=> 2-Oxoglutarate [cytosol] + H+ [cytosol]. 2-oxoglutarate reversible transport via symport, periplasmatic, no gene assigned.
- L-alanyl-L-aspartate [extracellular space] <=> L-alanyl-L-aspartate [periplasm]. L-alanyl-L-aspartate diffusion extracellular to periplasm, no gene assigned.
- L-alanyl-L-aspartate [periplasm] + ATP [cytosol] + H2O [cytosol] => ADP [cytosol] + L-alanyl-L-aspartate [cytosol] + H+ [cytosol] + phosphate [cytosol]. L-alanyl-L-aspartate transport via ABC system, periplasmatic, no gene assigned.
- L-alanyl-L-glutamine [extracellular space] <=> L-alanyl-L-glutamine [periplasm]. L-alanyl-L-glutamine diffusion extracellular to periplasm, no gene assigned.
- L-alanyl-L-glutamine [periplasm] + ATP [cytosol] + H2O [cytosol] => ADP [cytosol] + L-alanyl-L-glutamine [cytosol] + H+ [cytosol] + phosphate [cytosol]. L-alanyl-L-glutamine transport via ABC system, periplasmatic, no gene assigned.
- L-alanyl-L-glutamate [extracellular space] <=> L-alanyl-L-glutamate [periplasm]. L-alanyl-L-glutamate diffusion extracellular to periplasm, no gene assigned.
- L-alanyl-L-glutamate [periplasm] + ATP [cytosol] + H2O [cytosol] => ADP [cytosol] + L-alanyl-L-glutamate [cytosol] + H+ [cytosol] + phosphate [cytosol]. L-alanyl-L-glutamate transport via ABC system, periplasmatic, no gene assigned.
- L-alanylglycine [extracellular space] <=> L-alanylglycine [periplasm]. L-alanylglycine diffusion extracellular to periplasm, no gene assigned.
- L-alanylglycine [periplasm] + ATP [cytosol] + H2O [cytosol] => ADP [cytosol] + L-alanylglycine [cytosol] + H+ [cytosol] + phosphate [cytosol]. L-alanylglycine transport via ABC system, periplasmatic, no gene assigned.
- L-alanyl-L-histidine [extracellular space] <=> L-alanyl-L-histidine [periplasm]. L-alanyl-L-histidine diffusion extracellular to periplasm, no gene assigned.
- L-alanyl-L-histidine [periplasm] + ATP [cytosol] + H2O [cytosol] => ADP [cytosol] + L-alanyl-L-histidine [cytosol] + H+ [cytosol] + phosphate [cytosol]. L-alanyl-L-histidine transport via ABC system, periplasmatic, no gene assigned.
- L-alanyl-L-leucine [extracellular space] <=> L-alanyl-L-leucine [periplasm]. L-alanyl-L-leucine diffusion extracellular to periplasm, no gene assigned.
- L-alanyl-L-leucine [periplasm] + ATP [cytosol] + H2O [cytosol] => ADP [cytosol] + L-alanyl-L-leucine [cytosol] + H+ [cytosol] + phosphate [cytosol]. L-alanyl-L-leucine transport via ABC system, periplasmatic, no gene assigned.
- L-alanyl-L-threonine [extracellular space] <=> L-alanyl-L-threonine [periplasm]. L-alanyl-L-threonine diffusion extracellular to periplasm, no gene assigned.
- L-alanyl-L-threonine [periplasm] + ATP [cytosol] + H2O [cytosol] => ADP [cytosol] + L-alanyl-L-threonine [cytosol] + H+ [cytosol] + phosphate [cytosol]. L-alanyl-L-threonine transport via ABC system, periplasmatic, no gene assigned.
- D-alanine [extracellular space] <=> D-alanine [periplasm]. D-alanine diffusion extracellular to periplasm, no gene assigned.
- D-alanine [periplasm] + H+ [periplasm] <=> D-alanine [cytosol] + H+ [cytosol]. D-Alanine Transport via Proton Symport, periplasmatic, no gene assigned.
- L-alanine [extracellular space] <=> L-alanine [periplasm]. L-alanine diffusion extracellular to periplasm, no gene assigned.
- L-alanine [periplasm] <=> L-alanine [cytosol]. Transport of Alanine via Pat4, periplasmatic, no gene assigned.
- L-alanine [periplasm] + H+ [periplasm] => L-alanine [cytosol] + H+ [cytosol]. L-alanine transport in via proton symport, periplasmatic, no gene assigned.
- Allantoin [extracellular space] <=> Allantoin [periplasm]. Allantoin diffusion extracellular to periplasm, no gene assigned.
- Allantoin [periplasm] + H+ [periplasm] <=> Allantoin [cytosol] + H+ [cytosol]. Allatoin transport in via proton symport, periplasmatic, no gene assigned.
- 4-Hydroxyalprazolam Glucuronide [extracellular space] <=> 4-Hydroxyalprazolam Glucuronide [periplasm]. 4-Hydroxyalprazolam Glucuronide diffusion extracellular to periplasm, no gene assigned.
- 4-Hydroxyalprazolam Glucuronide [periplasm] + H+ [periplasm] => 4-Hydroxyalprazolam Glucuronide [cytosol] + H+ [cytosol]. Glucuronate transport in via proton symport 4-Hydroxyalprazolam Glucuronide, periplasmatic, no gene assigned.
- 4-Hydroxyalprazolam [cytosol] => 4-Hydroxyalprazolam [periplasm]. beta-glucuronidase reaction product export 4-Hydroxyalprazolam, periplasmatic, no gene assigned.
- 4-Hydroxyalprazolam [extracellular space] <=> 4-Hydroxyalprazolam [periplasm]. 4-Hydroxyalprazolam diffusion extracellular to periplasm, no gene assigned.
- Alpha-Hydroxyalprazolam Glucuronide [extracellular space] <=> Alpha-Hydroxyalprazolam Glucuronide [periplasm]. Alpha-Hydroxyalprazolam Glucuronide diffusion extracellular to periplasm, no gene assigned.
- Alpha-Hydroxyalprazolam Glucuronide [periplasm] + H+ [periplasm] => Alpha-Hydroxyalprazolam Glucuronide [cytosol] + H+ [cytosol]. Glucuronate transport in via proton symport Alpha-Hydroxyalprazolam Glucuronide, periplasmatic, no gene assigned.
- Alpha-Hydroxyalprazolam [cytosol] => Alpha-Hydroxyalprazolam [periplasm]. beta-glucuronidase reaction product export Alpha-Hydroxyalprazolam, periplasmatic, no gene assigned.
- Alpha-Hydroxyalprazolam [extracellular space] <=> Alpha-Hydroxyalprazolam [periplasm]. Alpha-Hydroxyalprazolam diffusion extracellular to periplasm, no gene assigned.
- Desmethylalfentanil Glucuronide (AM14 Glucuronide) [extracellular space] <=> Desmethylalfentanil Glucuronide (AM14 Glucuronide) [periplasm]. Desmethylalfentanil Glucuronide (AM14 Glucuronide) diffusion extracellular to periplasm, no gene assigned.
- Desmethylalfentanil Glucuronide (AM14 Glucuronide) [periplasm] + H+ [periplasm] => Desmethylalfentanil Glucuronide (AM14 Glucuronide) [cytosol] + H+ [cytosol]. Glucuronate transport in via proton symport Desmethylalfentanil Glucuronide (AM14 Glucuronide), periplasmatic, no gene assigned.
- Desmethylalfentanil (AM14) [cytosol] => Desmethylalfentanil (AM14) [periplasm]. beta-glucuronidase reaction product export Desmethylalfentanil (AM14), periplasmatic, no gene assigned.
- Desmethylalfentanil (AM14) [extracellular space] <=> Desmethylalfentanil (AM14) [periplasm]. Desmethylalfentanil (AM14) diffusion extracellular to periplasm, no gene assigned.
- AM1c (cyclosporine) [cytosol] => AM1c (cyclosporine) [periplasm]. beta-glucuronidase reaction product export AM1c (cyclosporine), periplasmatic, no gene assigned.
- AM1c (cyclosporine) [extracellular space] <=> AM1c (cyclosporine) [periplasm]. AM1c (cyclosporine) diffusion extracellular to periplasm, no gene assigned.
- AM1c-glucuronide (cyclosporine) [extracellular space] <=> AM1c-glucuronide (cyclosporine) [periplasm]. AM1c-glucuronide (cyclosporine) diffusion extracellular to periplasm, no gene assigned.
- AM1c-glucuronide (cyclosporine) [periplasm] + H+ [periplasm] => AM1c-glucuronide (cyclosporine) [cytosol] + H+ [cytosol]. Glucuronate transport in via proton symport AM1c-glucuronide (cyclosporine), periplasmatic, no gene assigned.
- N-(4-Hydroxyphenyl)Propanamide Glucuronide (AM5 Glucuronide) [extracellular space] <=> N-(4-Hydroxyphenyl)Propanamide Glucuronide (AM5 Glucuronide) [periplasm]. N-(4-Hydroxyphenyl)Propanamide Glucuronide (AM5 Glucuronide) diffusion extracellular to periplasm, no gene assigned.
- N-(4-Hydroxyphenyl)Propanamide Glucuronide (AM5 Glucuronide) [periplasm] + H+ [periplasm] => N-(4-Hydroxyphenyl)Propanamide Glucuronide (AM5 Glucuronide) [cytosol] + H+ [cytosol]. Glucuronate transport in via proton symport N-(4-Hydroxyphenyl)Propanamide Glucuronide (AM5 Glucuronide), periplasmatic, no gene assigned.
- N-(4-Hydroxyphenyl)Propanamide (AM5) [cytosol] => N-(4-Hydroxyphenyl)Propanamide (AM5) [periplasm]. beta-glucuronidase reaction product export N-(4-Hydroxyphenyl)Propanamide (AM5), periplasmatic, no gene assigned.
- N-(4-Hydroxyphenyl)Propanamide (AM5) [extracellular space] <=> N-(4-Hydroxyphenyl)Propanamide (AM5) [periplasm]. N-(4-Hydroxyphenyl)Propanamide (AM5) diffusion extracellular to periplasm, no gene assigned.
- Desmethylnoralfentanil Glucuronide (AM6 Glucuronide) [extracellular space] <=> Desmethylnoralfentanil Glucuronide (AM6 Glucuronide) [periplasm]. Desmethylnoralfentanil Glucuronide (AM6 Glucuronide) diffusion extracellular to periplasm, no gene assigned.
- Desmethylnoralfentanil Glucuronide (AM6 Glucuronide) [periplasm] + H+ [periplasm] => Desmethylnoralfentanil Glucuronide (AM6 Glucuronide) [cytosol] + H+ [cytosol]. Glucuronate transport in via proton symport Desmethylnoralfentanil Glucuronide (AM6 Glucuronide), periplasmatic, no gene assigned.
- Desmethylnoralfentanil (AM6) [cytosol] => Desmethylnoralfentanil (AM6) [periplasm]. beta-glucuronidase reaction product export Desmethylnoralfentanil (AM6), periplasmatic, no gene assigned.
- Desmethylnoralfentanil (AM6) [extracellular space] <=> Desmethylnoralfentanil (AM6) [periplasm]. Desmethylnoralfentanil (AM6) diffusion extracellular to periplasm, no gene assigned.
- Carboxylamiodarone Glucuronide (M19) [extracellular space] <=> Carboxylamiodarone Glucuronide (M19) [periplasm]. Carboxylamiodarone Glucuronide (M19) diffusion extracellular to periplasm, no gene assigned.
- Carboxylamiodarone Glucuronide (M19) [periplasm] + H+ [periplasm] => Carboxylamiodarone Glucuronide (M19) [cytosol] + H+ [cytosol]. Glucuronate transport in via proton symport Carboxylamiodarone Glucuronide (M19), periplasmatic, no gene assigned.
- Carboxylamiodarone (M12) [cytosol] => Carboxylamiodarone (M12) [periplasm]. beta-glucuronidase reaction product export Carboxylamiodarone (M12), periplasmatic, no gene assigned.
- Carboxylamiodarone (M12) [extracellular space] <=> Carboxylamiodarone (M12) [periplasm]. Carboxylamiodarone (M12) diffusion extracellular to periplasm, no gene assigned.
- Amiodarone Glucuronide (M16) [extracellular space] <=> Amiodarone Glucuronide (M16) [periplasm]. Amiodarone Glucuronide (M16) diffusion extracellular to periplasm, no gene assigned.
- Amiodarone Glucuronide (M16) [periplasm] + H+ [periplasm] => Amiodarone Glucuronide (M16) [cytosol] + H+ [cytosol]. Glucuronate transport in via proton symport Amiodarone Glucuronide (M16), periplasmatic, no gene assigned.
- Amiodarone [cytosol] => Amiodarone [periplasm]. beta-glucuronidase reaction product export Amiodarone, periplasmatic, no gene assigned.
- Amiodarone [extracellular space] <=> Amiodarone [periplasm]. Amiodarone diffusion extracellular to periplasm, no gene assigned.
- Amantadine M6 Glucuronide [extracellular space] <=> Amantadine M6 Glucuronide [periplasm]. Amantadine M6 Glucuronide diffusion extracellular to periplasm, no gene assigned.
- Amantadine M6 Glucuronide [periplasm] + H+ [periplasm] => Amantadine M6 Glucuronide [cytosol] + H+ [cytosol]. Glucuronate transport in via proton symport Amantadine M6 Glucuronide, periplasmatic, no gene assigned.
- Oxidation Product Of M3 M6 [cytosol] => Oxidation Product Of M3 M6 [periplasm]. beta-glucuronidase reaction product export Oxidation Product Of M3 M6, periplasmatic, no gene assigned.
- Oxidation Product Of M3 M6 [extracellular space] <=> Oxidation Product Of M3 M6 [periplasm]. Oxidation Product Of M3 M6 diffusion extracellular to periplasm, no gene assigned.
- 4-Aminobenzoylglycine Glucuronide [extracellular space] <=> 4-Aminobenzoylglycine Glucuronide [periplasm]. 4-Aminobenzoylglycine Glucuronide diffusion extracellular to periplasm, no gene assigned.
- 4-Aminobenzoylglycine Glucuronide [periplasm] + H+ [periplasm] => 4-Aminobenzoylglycine Glucuronide [cytosol] + H+ [cytosol]. Glucuronate transport in via proton symport 4-Aminobenzoylglycine Glucuronide, periplasmatic, no gene assigned.
- 4-Aminobenzoylglycine [cytosol] => 4-Aminobenzoylglycine [periplasm]. beta-glucuronidase reaction product export 4-Aminobenzoylglycine, periplasmatic, no gene assigned.
- 4-Aminobenzoylglycine [extracellular space] <=> 4-Aminobenzoylglycine [periplasm]. 4-Aminobenzoylglycine diffusion extracellular to periplasm, no gene assigned.
- 7-Amino Nitrozepam [extracellular space] <=> 7-Amino Nitrozepam [periplasm]. 7-Amino Nitrozepam diffusion extracellular to periplasm, no gene assigned.
- L-arabinose [extracellular space] <=> L-arabinose [periplasm]. L-arabinose diffusion extracellular to periplasm, no gene assigned.
- L-arabinose [periplasm] + ATP [cytosol] + H2O [cytosol] => ADP [cytosol] + L-arabinose [cytosol] + H+ [cytosol] + phosphate [cytosol]. L-arabinose transport via ABC system, periplasmatic (EC 3.6.3.17), no gene assigned.
- L-arabinose [periplasm] + H+ [periplasm] <=> L-arabinose [cytosol] + H+ [cytosol]. L-arabinose transport via proton symport, periplasmatic, no gene assigned.
- Arbutin [extracellular space] <=> Arbutin [periplasm]. Arbutin diffusion extracellular to periplasm, no gene assigned.
- Arbutin [periplasm] + Phosphoenolpyruvate [cytosol] => Arbutin 6-phosphate [cytosol] + Pyruvate [cytosol]. arbutin transport via PEP:Pyr PTS, periplasmatic, no gene assigned.
- L-arginine [extracellular space] <=> L-arginine [periplasm]. L-arginine diffusion extracellular to periplasm, no gene assigned.
- L-arginine [periplasm] + Ornithine [cytosol] <=> L-arginine [cytosol] + Ornithine [periplasm]. Y+Lat2 Utilized Transport, periplasmatic, no gene assigned.
- ATP [cytosol] + H2O [cytosol] + Ornithine [periplasm] => ADP [cytosol] + H+ [cytosol] + Ornithine [cytosol] + phosphate [cytosol]. ornithine transport via ABC system, periplasmatic (EC 3.6.3.21), no gene assigned.
- Ornithine [cytosol] + Putrescine [periplasm] <=> Ornithine [periplasm] + Putrescine [cytosol]. putrescine/ornithine antiporter, periplasmatic, no gene assigned.
- Ornithine [extracellular space] <=> Ornithine [periplasm]. Ornithine diffusion extracellular to periplasm, no gene assigned.
- Putrescine [cytosol] => Putrescine [periplasm]. putrescine excretion (cytosol to extracellular), periplasmatic, no gene assigned.
- ATP [cytosol] + H2O [cytosol] + Putrescine [periplasm] => ADP [cytosol] + H+ [cytosol] + phosphate [cytosol] + Putrescine [cytosol]. Putrescine-ABC transport, periplasmatic (EC 3.6.3.31), no gene assigned.
- H+ [periplasm] + Putrescine [periplasm] => H+ [cytosol] + Putrescine [cytosol]. putrescine transport in via proton symport, periplasmatic, no gene assigned.
- Putrescine [extracellular space] <=> Putrescine [periplasm]. Putrescine diffusion extracellular to periplasm, no gene assigned.
- L-asparagine [extracellular space] <=> L-asparagine [periplasm]. L-asparagine diffusion extracellular to periplasm, no gene assigned.
- L-asparagine [periplasm] + H+ [periplasm] <=> L-asparagine [cytosol] + H+ [cytosol]. L-asparagine reversible transport via proton symport, periplasmatic, no gene assigned.
- arsenite [extracellular space] <=> arsenite [periplasm]. arsenite diffusion extracellular to periplasm, no gene assigned.
- arsenite [periplasm] <=> arsenite [cytosol]. arsenite transport via diffusion, periplasmatic, no gene assigned.
- arsenate [extracellular space] <=> arsenate [periplasm]. arsenate diffusion extracellular to periplasm, no gene assigned.
- arsenate [periplasm] <=> arsenate [cytosol]. Arsenate transport via permease, periplasmatic, no gene assigned.
- L-aspartate [extracellular space] <=> L-aspartate [periplasm]. L-aspartate diffusion extracellular to periplasm, no gene assigned.
- L-aspartate [periplasm] + ATP [cytosol] + H2O [cytosol] => ADP [cytosol] + L-aspartate [cytosol] + H+ [cytosol] + phosphate [cytosol]. L-aspartate transport via ABC system, periplasmatic (EC 3.6.3.21), no gene assigned.
- L-aspartate [periplasm] + 2 H+ [periplasm] => L-aspartate [cytosol] + 2 H+ [cytosol]. Aspartate transport via proton symport (2 H) irreversible, periplasmatic, no gene assigned.
- L-aspartate [periplasm] + 3 H+ [periplasm] => L-aspartate [cytosol] + 3 H+ [cytosol]. L-asparate transport via proton symport (3 H), periplasmatic, no gene assigned.
- atorvastatin-acid [cytosol] => atorvastatin-acid [periplasm]. beta-glucuronidase reaction product export atorvastatin-acid, periplasmatic, no gene assigned.
- atorvastatin-acid [extracellular space] <=> atorvastatin-acid [periplasm]. atorvastatin-acid diffusion extracellular to periplasm, no gene assigned.
- atorvastatin-acyl-glucuronide / G2 [extracellular space] <=> atorvastatin-acyl-glucuronide / G2 [periplasm]. atorvastatin-acyl-glucuronide / G2 diffusion extracellular to periplasm, no gene assigned.
- atorvastatin-acyl-glucuronide / G2 [periplasm] + H+ [periplasm] => atorvastatin-acyl-glucuronide / G2 [cytosol] + H+ [cytosol]. Glucuronate transport in via proton symport atorvastatin-acyl-glucuronide / G2, periplasmatic, no gene assigned.
- atorvastatin-ether-glucuronide -G1 [extracellular space] <=> atorvastatin-ether-glucuronide -G1 [periplasm]. atorvastatin-ether-glucuronide -G1 diffusion extracellular to periplasm, no gene assigned.
- atorvastatin-ether-glucuronide -G1 [periplasm] + H+ [periplasm] => atorvastatin-ether-glucuronide -G1 [cytosol] + H+ [cytosol]. Glucuronate transport in via proton symport atorvastatin-ether-glucuronide -G1, periplasmatic, no gene assigned.
- atorvastatin-lactone-ether-glucuronide / G3 [extracellular space] <=> atorvastatin-lactone-ether-glucuronide / G3 [periplasm]. atorvastatin-lactone-ether-glucuronide / G3 diffusion extracellular to periplasm, no gene assigned.
- atorvastatin-lactone-ether-glucuronide / G3 [periplasm] + H+ [periplasm] => atorvastatin-lactone-ether-glucuronide / G3 [cytosol] + H+ [cytosol]. Glucuronate transport in via proton symport atorvastatin-lactone-ether-glucuronide / G3, periplasmatic, no gene assigned.
- atorvastatin-lactone [cytosol] => atorvastatin-lactone [periplasm]. beta-glucuronidase reaction product export atorvastatin-lactone, periplasmatic, no gene assigned.
- atorvastatin-lactone [extracellular space] <=> atorvastatin-lactone [periplasm]. atorvastatin-lactone diffusion extracellular to periplasm, no gene assigned.
- Bis-(P-Hydroxy-Phenyl)-Pyridyl-2-Methane Glucuronide [extracellular space] <=> Bis-(P-Hydroxy-Phenyl)-Pyridyl-2-Methane Glucuronide [periplasm]. Bis-(P-Hydroxy-Phenyl)-Pyridyl-2-Methane Glucuronide diffusion extracellular to periplasm, no gene assigned.
- Bis-(P-Hydroxy-Phenyl)-Pyridyl-2-Methane Glucuronide [periplasm] + H+ [periplasm] => Bis-(P-Hydroxy-Phenyl)-Pyridyl-2-Methane Glucuronide [cytosol] + H+ [cytosol]. Glucuronate transport in via proton symport Bis-(P-Hydroxy-Phenyl)-Pyridyl-2-Methane Glucuronide, periplasmatic, no gene assigned.
- (Bis-(P-Hydroxyphenyl)-Pyridyl-2-Methane [cytosol] => (Bis-(P-Hydroxyphenyl)-Pyridyl-2-Methane [periplasm]. beta-glucuronidase reaction product export (Bis-(P-Hydroxyphenyl)-Pyridyl-2-Methane, periplasmatic, no gene assigned.
- (Bis-(P-Hydroxyphenyl)-Pyridyl-2-Methane [extracellular space] <=> (Bis-(P-Hydroxyphenyl)-Pyridyl-2-Methane [periplasm]. (Bis-(P-Hydroxyphenyl)-Pyridyl-2-Methane diffusion extracellular to periplasm, no gene assigned.
- BILR 355 [cytosol] => BILR 355 [periplasm]. beta-glucuronidase reaction product export BILR 355, periplasmatic, no gene assigned.
- BILR 355 [extracellular space] <=> BILR 355 [periplasm]. BILR 355 diffusion extracellular to periplasm, no gene assigned.
- BILR M10 [extracellular space] <=> BILR M10 [periplasm]. BILR M10 diffusion extracellular to periplasm, no gene assigned.
- BILR M10 [periplasm] + H+ [periplasm] => BILR M10 [cytosol] + H+ [cytosol]. Glucuronate transport in via proton symport BILR M10, periplasmatic, no gene assigned.
- BILR M12 [extracellular space] <=> BILR M12 [periplasm]. BILR M12 diffusion extracellular to periplasm, no gene assigned.
- BILR M12 [periplasm] + H+ [periplasm] => BILR M12 [cytosol] + H+ [cytosol]. Glucuronate transport in via proton symport BILR M12, periplasmatic, no gene assigned.
- BILR M14 [cytosol] => BILR M14 [periplasm]. beta-glucuronidase reaction product export BILR M14, periplasmatic, no gene assigned.
- BILR M14 [extracellular space] <=> BILR M14 [periplasm]. BILR M14 diffusion extracellular to periplasm, no gene assigned.
- BILR M15 [extracellular space] <=> BILR M15 [periplasm]. BILR M15 diffusion extracellular to periplasm, no gene assigned.
- BILR M15 [periplasm] + H+ [periplasm] => BILR M15 [cytosol] + H+ [cytosol]. Glucuronate transport in via proton symport BILR M15, periplasmatic, no gene assigned.
- BILR M16 [extracellular space] <=> BILR M16 [periplasm]. BILR M16 diffusion extracellular to periplasm, no gene assigned.
- BILR M16 [periplasm] + H+ [periplasm] => BILR M16 [cytosol] + H+ [cytosol]. Glucuronate transport in via proton symport BILR M16, periplasmatic, no gene assigned.
- BILR M7 [cytosol] => BILR M7 [periplasm]. beta-glucuronidase reaction product export BILR M7, periplasmatic, no gene assigned.
- BILR M7 [extracellular space] <=> BILR M7 [periplasm]. BILR M7 diffusion extracellular to periplasm, no gene assigned.
- Bosentan Glucuronide [extracellular space] <=> Bosentan Glucuronide [periplasm]. Bosentan Glucuronide diffusion extracellular to periplasm, no gene assigned.
- Bosentan Glucuronide [periplasm] + H+ [periplasm] => Bosentan Glucuronide [cytosol] + H+ [cytosol]. Glucuronate transport in via proton symport Bosentan Glucuronide, periplasmatic, no gene assigned.
- Bosentan [cytosol] => Bosentan [periplasm]. beta-glucuronidase reaction product export Bosentan, periplasmatic, no gene assigned.
- Bosentan [extracellular space] <=> Bosentan [periplasm]. Bosentan diffusion extracellular to periplasm, no gene assigned.
- Biotin [extracellular space] <=> Biotin [periplasm]. Biotin diffusion extracellular to periplasm, no gene assigned.
- Biotin [periplasm] <=> Biotin [cytosol]. Biotin uptake via permease (reversible), periplasmatic, no gene assigned.
- butanesulfonate [extracellular space] <=> butanesulfonate [periplasm]. butanesulfonate diffusion extracellular to periplasm, no gene assigned.
- ATP [cytosol] + butanesulfonate [periplasm] + H2O [cytosol] => ADP [cytosol] + butanesulfonate [cytosol] + H+ [cytosol] + phosphate [cytosol]. butanesulfonate transport via ABC system, periplasmatic, no gene assigned.
- Butyrate [extracellular space] <=> Butyrate [periplasm]. butyrate diffusion extracellular to periplasm, no gene assigned.
- Butyrate [periplasm] + H+ [periplasm] <=> Butyrate [cytosol] + H+ [cytosol]. Butyrate Transport via Proton Symport, Reversible, periplasmatic, no gene assigned.
- Benzamide [periplasm] + H+ [periplasm] <=> Benzamide [cytosol] + H+ [cytosol]. Benzamide transport via proton symport, periplasm, no gene assigned.
- Benzoic Acid Glucuronide [extracellular space] <=> Benzoic Acid Glucuronide [periplasm]. Benzoic Acid Glucuronide diffusion extracellular to periplasm, no gene assigned.
- Benzoic Acid Glucuronide [periplasm] + H+ [periplasm] => Benzoic Acid Glucuronide [cytosol] + H+ [cytosol]. Glucuronate transport in via proton symport Benzoic Acid Glucuronide, periplasmatic, no gene assigned.
- benzoate [cytosol] => benzoate [periplasm]. beta-glucuronidase reaction product export Benzoate, periplasmatic, no gene assigned.
- benzoate [extracellular space] <=> benzoate [periplasm]. benzoate diffusion extracellular to periplasm, no gene assigned.
- chenodeoxycholate [extracellular space] <=> chenodeoxycholate [periplasm]. chenodeoxycholate diffusion extracellular to periplasm, no gene assigned.
- chenodeoxycholate [periplasm] + H+ [periplasm] <=> chenodeoxycholate [cytosol] + H+ [cytosol]. Bile acid transport, chenodeoxycholate, periplasmatic, no gene assigned.
- calcium(2+) [extracellular space] <=> calcium(2+) [periplasm]. calcium(2+) diffusion extracellular to periplasm (EC 3.6.3.8), no gene assigned.
- calcium(2+) [periplasm] + H+ [cytosol] => calcium(2+) [cytosol] + H+ [periplasm]. Calcium transport via proton antiport, irreversible, periplasmatic, no gene assigned.
- S-carboxy ibuprofen glucuronide [extracellular space] <=> S-carboxy ibuprofen glucuronide [periplasm]. S-carboxy ibuprofen glucuronide diffusion extracellular to periplasm, no gene assigned.
- S-carboxy ibuprofen glucuronide [periplasm] + H+ [periplasm] => S-carboxy ibuprofen glucuronide [cytosol] + H+ [cytosol]. Glucuronate transport in via proton symport (in),S-carboxy ibuprofen glucuronide, periplasmatic, no gene assigned.
- S-carboxy ibuprofen [cytosol] => S-carboxy ibuprofen [periplasm]. beta-glucuronidase reaction product export,S-carboxy ibuprofen, periplasmatic, no gene assigned.
- S-carboxy ibuprofen [extracellular space] <=> S-carboxy ibuprofen [periplasm]. S-carboxy ibuprofen diffusion extracellular to periplasm, no gene assigned.
- Cob(I)alamin [extracellular space] <=> Cob(I)alamin [periplasm]. Cob(I)alamin diffusion extracellular to periplasm, no gene assigned.
- ATP [cytosol] + Cob(I)alamin [periplasm] + H2O [cytosol] => ADP [cytosol] + Cob(I)alamin [cytosol] + H+ [cytosol] + phosphate [cytosol]. Cob(1)alamin transport via ABC system, periplasmatic (EC 3.6.3.33), no gene assigned.
- Cob(I)alamin [cytosol] => Cob(I)alamin [periplasm]. Cobalamin secretion, periplasmatic, no gene assigned.
- Cob(II)alamin [extracellular space] <=> Cob(II)alamin [periplasm]. Cob(II)alamin diffusion extracellular to periplasm, no gene assigned.
- ATP [cytosol] + Cob(II)alamin [periplasm] + H2O [cytosol] => ADP [cytosol] + Cob(II)alamin [cytosol] + H+ [cytosol] + phosphate [cytosol]. Cob(II)alamin transport via ABC system, periplasmatic, no gene assigned.
- Carbamazepine Glucuronide [extracellular space] <=> Carbamazepine Glucuronide [periplasm]. Carbamazepine Glucuronide diffusion extracellular to periplasm, no gene assigned.
- Carbamazepine Glucuronide [periplasm] + H+ [periplasm] => Carbamazepine Glucuronide [cytosol] + H+ [cytosol]. Glucuronate transport in via proton symport Carbamazepine Glucuronide, periplasmatic, no gene assigned.
- Carbamazepine [cytosol] => Carbamazepine [periplasm]. beta-glucuronidase reaction product export Carbamazepine, periplasmatic, no gene assigned.
- Carbamazepine [extracellular space] <=> Carbamazepine [periplasm]. Carbamazepine diffusion extracellular to periplasm, no gene assigned.
- ATP [cytosol] + Cadmium [cytosol] + H2O [cytosol] => ADP [cytosol] + Cadmium [periplasm] + H+ [cytosol] + phosphate [cytosol]. cadmium transport out via ABC system, periplasmatic, no gene assigned.
- Cadmium [extracellular space] <=> Cadmium [periplasm]. Cadmium diffusion extracellular to periplasm, no gene assigned.
- CD6168 Glucuronide [extracellular space] <=> CD6168 Glucuronide [periplasm]. CD6168 Glucuronide diffusion extracellular to periplasm, no gene assigned.
- CD6168 Glucuronide [periplasm] + H+ [periplasm] => CD6168 Glucuronide [cytosol] + H+ [cytosol]. Glucuronate transport in via proton symport CD6168 Glucuronide, periplasmatic, no gene assigned.
- CD6168 [cytosol] => CD6168 [periplasm]. beta-glucuronidase reaction product export CD6168, periplasmatic, no gene assigned.
- CD6168 [extracellular space] <=> CD6168 [periplasm]. CD6168 diffusion extracellular to periplasm, no gene assigned.
- cellobiose [extracellular space] <=> cellobiose [periplasm]. cellobiose diffusion extracellular to periplasm, no gene assigned.
- cellobiose [periplasm] + Phosphoenolpyruvate [cytosol] => 6-Phospho-beta-D-glucosyl-(1,4)-D-glucose [cytosol] + Pyruvate [cytosol]. cellobiose transport via PEPPyr PTS, periplasmatic, no gene assigned.
- L-cysteinylglycine [extracellular space] <=> L-cysteinylglycine [periplasm]. L-cysteinylglycine diffusion extracellular to periplasm, no gene assigned.
- ATP [cytosol] + L-cysteinylglycine [periplasm] + H2O [cytosol] => ADP [cytosol] + L-cysteinylglycine [cytosol] + H+ [cytosol] + phosphate [cytosol]. L-cysteinylglycine transport via ABC system, periplasmatic, no gene assigned.
- Chloramphenicol 3-Glucuronide [extracellular space] <=> Chloramphenicol 3-Glucuronide [periplasm]. Chloramphenicol 3-Glucuronide diffusion extracellular to periplasm, no gene assigned.
- Chloramphenicol 3-Glucuronide [periplasm] + H+ [periplasm] => Chloramphenicol 3-Glucuronide [cytosol] + H+ [cytosol]. Glucuronate transport in via proton symport Chloramphenicol 3-Glucuronide, periplasmatic, no gene assigned.
- Chloramphenicol [cytosol] => Chloramphenicol [periplasm]. beta-glucuronidase reaction product export Chloramphenicol, periplasmatic, no gene assigned.
- Chloramphenicol [extracellular space] <=> Chloramphenicol [periplasm]. Chloramphenicol diffusion extracellular to periplasm, no gene assigned.
- Cholate [extracellular space] <=> Cholate [periplasm]. Cholate diffusion extracellular to periplasm, no gene assigned.
- Cholate [periplasm] + H+ [periplasm] <=> Cholate [cytosol] + H+ [cytosol]. Bile acid transport, cholate, periplasmatic, no gene assigned.
- Choline [extracellular space] <=> Choline [periplasm]. Choline diffusion extracellular to periplasm, no gene assigned.
- Choline [periplasm] + H+ [periplasm] <=> Choline [cytosol] + H+ [cytosol]. choline transport via proton symport, reversible, periplasmatic, no gene assigned.
- Citrate [extracellular space] <=> Citrate [periplasm]. Citrate diffusion extracellular to periplasm, no gene assigned.
- Citrate [periplasm] + Succinate [cytosol] <=> Citrate [cytosol] + Succinate [periplasm]. Citrate transport via succinate antiport, periplasmatic, no gene assigned.
- 2 H+ [periplasm] + Succinate [periplasm] => 2 H+ [cytosol] + Succinate [cytosol]. succinate transport via proton symport (2 H), periplasmatic, no gene assigned.
- Succinate [cytosol] <=> Succinate [periplasm]. Succinate transport via diffusion, periplasmatic, no gene assigned.
- 3 H+ [periplasm] + Succinate [periplasm] => 3 H+ [cytosol] + Succinate [cytosol]. Succintate transport via proton symport (3 H), periplasmatic, no gene assigned.
- Succinate [extracellular space] <=> Succinate [periplasm]. Succinate diffusion extracellular to periplasm, no gene assigned.
- Carboxycelecoxib Glucuronide [extracellular space] <=> Carboxycelecoxib Glucuronide [periplasm]. Carboxycelecoxib Glucuronide diffusion extracellular to periplasm, no gene assigned.
- Carboxycelecoxib Glucuronide [periplasm] + H+ [periplasm] => Carboxycelecoxib Glucuronide [cytosol] + H+ [cytosol]. Glucuronate transport in via proton symport Carboxycelecoxib Glucuronide, periplasmatic, no gene assigned.
- Carboxycelecoxib [cytosol] => Carboxycelecoxib [periplasm]. beta-glucuronidase reaction product export Carboxycelecoxib, periplasmatic, no gene assigned.
- Carboxycelecoxib [extracellular space] <=> Carboxycelecoxib [periplasm]. Carboxycelecoxib diffusion extracellular to periplasm, no gene assigned.
- Celecoxib Glucuronide [extracellular space] <=> Celecoxib Glucuronide [periplasm]. Celecoxib Glucuronide diffusion extracellular to periplasm, no gene assigned.
- Celecoxib Glucuronide [periplasm] + H+ [periplasm] => Celecoxib Glucuronide [cytosol] + H+ [cytosol]. Glucuronate transport in via proton symport Celecoxib Glucuronide, periplasmatic, no gene assigned.
- Celecoxib [cytosol] => Celecoxib [periplasm]. beta-glucuronidase reaction product export Celecoxib, periplasmatic, no gene assigned.
- Celecoxib [extracellular space] <=> Celecoxib [periplasm]. Celecoxib diffusion extracellular to periplasm, no gene assigned.
- Clopidogrel Carboxylic Acid [cytosol] => Clopidogrel Carboxylic Acid [periplasm]. beta-glucuronidase reaction product export Clopidogrel Carboxylic Acid, periplasmatic, no gene assigned.
- Clopidogrel Carboxylic Acid [extracellular space] <=> Clopidogrel Carboxylic Acid [periplasm]. Clopidogrel Carboxylic Acid diffusion extracellular to periplasm, no gene assigned.
- Clopidogrel Acyl-Beta-D-Glucuronide [extracellular space] <=> Clopidogrel Acyl-Beta-D-Glucuronide [periplasm]. Clopidogrel Acyl-Beta-D-Glucuronide diffusion extracellular to periplasm, no gene assigned.
- Clopidogrel Acyl-Beta-D-Glucuronide [periplasm] + H+ [periplasm] => Clopidogrel Acyl-Beta-D-Glucuronide [cytosol] + H+ [cytosol]. Glucuronate transport in via proton symport Clopidogrel Acyl-Beta-D-Glucuronide, periplasmatic, no gene assigned.
- Chloride [extracellular space] <=> Chloride [periplasm]. Chloride diffusion extracellular to periplasm, no gene assigned.
- Chloride [periplasm] <=> Chloride [cytosol]. Major Facilitator(MFS) TCDB:2.A.1.14.6, periplasmatic, no gene assigned.
- CO2 [extracellular space] <=> CO2 [periplasm]. carbon dioxide diffusion extracellular to periplasm, no gene assigned.
- CO2 [periplasm] <=> CO2 [cytosol]. CO2 Transporter via Diffusion, periplasmatic, no gene assigned.
- Co2+ [extracellular space] <=> Co2+ [periplasm]. Co2+ diffusion extracellular to periplasm, no gene assigned.
- Co2+ [cytosol] <=> Co2+ [periplasm]. cobalt transport in/out via permease (no H+), periplasmatic, no gene assigned.
- L-Carnitine [extracellular space] <=> L-Carnitine [periplasm]. L-Carnitine diffusion extracellular to periplasm, no gene assigned.
- L-Carnitine [periplasm] + gamma-butyrobetaine [cytosol] <=> L-Carnitine [cytosol] + gamma-butyrobetaine [periplasm]. Carnitine/butyrobetaine antiporter, periplasmatic, no gene assigned.
- gamma-butyrobetaine [extracellular space] <=> gamma-butyrobetaine [periplasm]. gamma-butyrobetaine diffusion extracellular to periplasm, no gene assigned.
- cerivastatin-M1 [cytosol] => cerivastatin-M1 [periplasm]. beta-glucuronidase reaction product export cerivastatin-M1, periplasmatic, no gene assigned.
- cerivastatin-M1 [extracellular space] <=> cerivastatin-M1 [periplasm]. cerivastatin-M1 diffusion extracellular to periplasm, no gene assigned.
- cerivastatin-M23 [cytosol] => cerivastatin-M23 [periplasm]. beta-glucuronidase reaction product export cerivastatin-M23, periplasmatic, no gene assigned.
- cerivastatin-M23 [extracellular space] <=> cerivastatin-M23 [periplasm]. cerivastatin-M23 diffusion extracellular to periplasm, no gene assigned.
- cytosine [extracellular space] <=> cytosine [periplasm]. cytosine diffusion extracellular to periplasm, no gene assigned.
- cytosine [periplasm] + H+ [periplasm] => cytosine [cytosol] + H+ [cytosol]. cytosine transport in via proton symport, periplasmatic, no gene assigned.